AGORA2 Escherichia coli str clone D i2: CoA synthesis
Organism: Escherichia coli str clone D i2
12 reactions and 10 genes.

1. 3-methyl-2-oxobutanoate hydroxymethyltransferase, EC 2.1.2.11
   3-methyl-2-oxobutanoate + H2O + 5,10-Methylenetetrahydrofolate → 2-Dehydropantoate + 5,6,7,8-Tetrahydrofolate  (cytosol)
   Genes: 885276.3.145.peg

2. 2-dehydropantoate 2-reductase, EC 1.1.1.169
   2-Dehydropantoate + H+ + NADPH → NADP+ + (R)-Pantoate  (cytosol)
   Genes: 885276.3.497.peg

3. pantothenate synthase, EC 6.3.2.1
   beta-alanine + ATP + (R)-Pantoate → AMP + H+ + (R)-Pantothenate + Diphosphate  (cytosol)
   Genes: 885276.3.144.peg

4. Pantothenate Kinase, EC 2.7.1.33
   ATP + (R)-Pantothenate → D-4-Phosphopantothenate + ADP + H+  (cytosol)
   Genes: 885276.3.4332_7.peg

5. Phosphopantothenate-Cysteine Ligase, EC 6.3.2.-, 6.3.2.5
   D-4-Phosphopantothenate + ATP + L-cysteine → N-((R)-4-Phosphopantothenoyl)-L-cysteine + AMP + H+ + Diphosphate  (cytosol)
   Genes: I02_RS20290

6. Phosphopantothenoylcysteine Decarboxylase, EC 4.1.1.36
   N-((R)-4-Phosphopantothenoyl)-L-cysteine + H+ → CO2 + Pantetheine 4-phosphate  (cytosol)
   Genes: 885276.3.3960.peg

7. Phosphopantetheine Adenylyltransferase (Ec 2.7.7.3)
   ATP + H+ + Pantetheine 4-phosphate → Dephospho-CoA + Diphosphate  (cytosol)
   Genes: 885276.3.3955_15.peg

8. Dephospho Coenzyme A Kinase, EC 2.7.1.24
   ATP + Dephospho-CoA → ADP + CoA + H+  (cytosol)
   Genes: 885276.3.110_12.peg

9. ATP:Pantothenate 4-Phosphotransferase, EC 2.7.1.33
   ATP + pantetheine ⇌ ADP + H+ + Pantetheine 4-phosphate  (cytosol)
   Genes: 885276.3.4332_7.peg

10. (R)-4-Phosphopantothenate:L-Cysteine Ligase Ec:6.3.2.5
   D-4-Phosphopantothenate + CTP + L-cysteine → N-((R)-4-Phosphopantothenoyl)-L-cysteine + CMP + H+ + Diphosphate  (cytosol)
   Genes: 885276.3.3960.peg

11. acyl-carrier protein synthase, EC 2.7.8.7
   apoprotein + CoA → acyl carrier protein + H+ + adenosine 3,5-bismonophosphate(4-)  (cytosol)
   Genes: I02_RS14255

12. [acyl-carrier-protein] phosphodiesterase, EC 3.1.4.14
   acyl carrier protein + H2O → apoprotein + H+ + Pantetheine 4-phosphate  (cytosol)
   Genes: I02_RS02400